One subsystem of Mus musculus (SchroederLabWSU/ecMMU1868-TPS), a genome-scale metabolic model of Mus musculus: 1421 reactions and 65 genes (part 9 of 12).

- AM4N9 (cyclosporine) [cytoplasm] → AM4N9 (cyclosporine) [extracellular]. Efflux of AM4N9-cyclosporine into hepatic vein, no gene assigned.
- AM4N9 (cyclosporine) [extracellular] → AM4N9 (cyclosporine) [cytoplasm]. Efflux of AM4N9-cyclosporine into hepatic vein (reversible), no gene assigned.
- AM4N9 (cyclosporine) [cytoplasm] + Adenosine Triphosphate [cytoplasm] + Water [cytoplasm] → Adenosine Diphosphate [cytoplasm] + AM4N9 (cyclosporine) [extracellular] + Proton [cytoplasm] + Orthophosphate [cytoplasm]. Efflux of AM4N9-cyclosporine into bile, no gene assigned.
- S-Adenosyl-L-Homocysteine + cyclosporine + Proton + 0.912804 prot_standard → AM4N (cyclosporine) + S-Adenosyl-L-Methionine in the cytoplasm. Demethylation of cyclosporine to AM4N in hepatocytes, no gene assigned.
- AM4N (cyclosporine) [cytoplasm] → AM4N (cyclosporine) [endoplasmic_reticulum]. AM4NCSitr, no gene assigned.
- AM4N (cyclosporine) [endoplasmic_reticulum] + Proton [endoplasmic_reticulum] + Nicotinamide Adenine Dinucleotide Phosphate - Reduced [endoplasmic_reticulum] + Oxygen [endoplasmic_reticulum] + 0.912804 prot_standard [cytoplasm] → AM4N9 (cyclosporine) [endoplasmic_reticulum] + Water [endoplasmic_reticulum] + Nicotinamide Adenine Dinucleotide Phosphate [endoplasmic_reticulum]. Oxidation of AM4N to AM4N9 in hepatocytes, no gene assigned.
- AM4N (cyclosporine) [endoplasmic_reticulum] → AM4N (cyclosporine) [cytoplasm]. AM4NCSitr (reversible), no gene assigned.
- AM4N (cyclosporine) [cytoplasm] + Adenosine Triphosphate [cytoplasm] + Water [cytoplasm] → Adenosine Diphosphate [cytoplasm] + AM4N (cyclosporine) [extracellular] + Proton [cytoplasm] + Orthophosphate [cytoplasm]. Efflux of AM4N-cyclosporine into bile, no gene assigned.
- AM4N (cyclosporine) [extracellular] → AM4N (cyclosporine) [cytoplasm]. Efflux of AM4N (cyclosporine) into portal blood (reversible), no gene assigned.
- AM4N (cyclosporine) [cytoplasm] → AM4N (cyclosporine) [extracellular]. Efflux of AM4N (cyclosporine) into portal blood, no gene assigned.
- S-Adenosyl-L-Homocysteine + cerivastatin-M22 + Water + Proton + 0.912804 prot_standard → S-Adenosyl-L-Methionine + cerivastatin-M1 in the cytoplasm. De-lactonization of cerivastatin-M22 to cerivastatin-M1 in hepatocytes, no gene assigned.
- cerivastatin-M1 [cytoplasm] → cerivastatin-M1 [extracellular]. Exit of cerivastatin-M1 into hepatic vein, no gene assigned.
- cerivastatin-M1 [extracellular] → cerivastatin-M1 [cytoplasm]. Exit of cerivastatin-M1 into hepatic vein (reversible), no gene assigned.
- Adenosine Triphosphate [cytoplasm] + cerivastatin-M1 [cytoplasm] + Water [cytoplasm] + 0.520854 prot_A0A0N4SWA2 [cytoplasm] → Adenosine Diphosphate [cytoplasm] + cerivastatin-M1 [extracellular] + Proton [cytoplasm] + Orthophosphate [cytoplasm]. Efflux of cerivastatin-M1 into bile, encoded by Abcg2.
- S-Adenosyl-L-Homocysteine + cerivastatin-M31 + Water + Proton + 0.912804 prot_standard → S-Adenosyl-L-Methionine + cerivastatin-M23 in the cytoplasm. De-lactonization of cerivastatin-M31 to cerivastatin-M23 in hepatocytes, no gene assigned.
- Adenosine Triphosphate [cytoplasm] + cerivastatin-M23 [cytoplasm] + Water [cytoplasm] + 0.520854 prot_A0A0N4SWA2 [cytoplasm] → Adenosine Diphosphate [cytoplasm] + cerivastatin-M23 [extracellular] + Proton [cytoplasm] + Orthophosphate [cytoplasm]. Efflux of cerivastatin-M23 into bile, encoded by Abcg2.
- cerivastatin-M23 [extracellular] → cerivastatin-M23 [cytoplasm]. Exit of cerivastatin-M23 into hepatic vein (reversible), no gene assigned.
- cerivastatin-M23 [cytoplasm] → cerivastatin-M23 [extracellular]. Exit of cerivastatin-M23 into hepatic vein, no gene assigned.
- des-isoproylpropionic-acid-fluvastatin [cytoplasm] → des-isoproylpropionic-acid-fluvastatin [extracellular]. Exit of des-isoproylpropionic-acid-fluvastatin into hepatic vein, no gene assigned.
- des-isoproylpropionic-acid-fluvastatin [extracellular] → des-isoproylpropionic-acid-fluvastatin [cytoplasm]. Exit of des-isoproylpropionic-acid-fluvastatin into hepatic vein (reversible), no gene assigned.
- Adenosine 3,5-Bismonophosphate [cytoplasm] → Adenosine 3,5-Bismonophosphate [endoplasmic_reticulum]. PAPitr (reversible), no gene assigned.
- Adenosine 3,5-Bismonophosphate [endoplasmic_reticulum] → Adenosine 3,5-Bismonophosphate [cytoplasm]. PAPitr, no gene assigned.
- Adenosine Triphosphate [cytoplasm] + Water [cytoplasm] + sulphate-conjugate-3-methoxy-acetaminophen [cytoplasm] → Adenosine Diphosphate [cytoplasm] + Proton [cytoplasm] + Orthophosphate [cytoplasm] + sulphate-conjugate-3-methoxy-acetaminophen [extracellular]. Efflux of sulphate-conjugate-3-methoxy-acetaminophen into hepatic vein, no gene assigned.
- acetaminophen/paracetamol [endoplasmic_reticulum] + Proton [endoplasmic_reticulum] + Nicotinamide Adenine Dinucleotide Phosphate - Reduced [endoplasmic_reticulum] + Oxygen [endoplasmic_reticulum] + 0.128863 prot_P15392 [cytoplasm] → 3-hydroxy-acetaminophen [endoplasmic_reticulum] + Water [endoplasmic_reticulum] + Nicotinamide Adenine Dinucleotide Phosphate [endoplasmic_reticulum]. Oxidation of acetaminophen to 3-OH-acetaminophen in hepatocytes, encoded by Cyp2a4.
- 3-hydroxy-acetaminophen [endoplasmic_reticulum] → 3-hydroxy-acetaminophen [cytoplasm]. 3OHACMPitr (reversible), no gene assigned.
- 3-hydroxy-acetaminophen [cytoplasm] → 3-hydroxy-acetaminophen [endoplasmic_reticulum]. 3OHACMPitr, no gene assigned.
- 3-hydroxy-acetaminophen [cytoplasm] + Adenosine Triphosphate [cytoplasm] + Water [cytoplasm] → 3-hydroxy-acetaminophen [extracellular] + Adenosine Diphosphate [cytoplasm] + Proton [cytoplasm] + Orthophosphate [cytoplasm]. Efflux of 3-OH-acetaminophen into hepatic vein, no gene assigned.
- acetaminophen/paracetamol [endoplasmic_reticulum] + Proton [endoplasmic_reticulum] + Nicotinamide Adenine Dinucleotide Phosphate - Reduced [endoplasmic_reticulum] + Oxygen [endoplasmic_reticulum] + 0.0342229 prot_F7B9W9 [cytoplasm] → 3-hydroxy-acetaminophen [endoplasmic_reticulum] + Water [endoplasmic_reticulum] + Nicotinamide Adenine Dinucleotide Phosphate [endoplasmic_reticulum]. Oxidation of acetaminophen to 3-OH-acetaminophen in hepatocytes, encoded by Cyp2a5.
- acetaminophen/paracetamol [endoplasmic_reticulum] + Proton [endoplasmic_reticulum] + Nicotinamide Adenine Dinucleotide Phosphate - Reduced [endoplasmic_reticulum] + Oxygen [endoplasmic_reticulum] + 0.113145 prot_A0A1B0GSV7 [cytoplasm] → 3-hydroxy-acetaminophen [endoplasmic_reticulum] + Water [endoplasmic_reticulum] + Nicotinamide Adenine Dinucleotide Phosphate [endoplasmic_reticulum]. Oxidation of acetaminophen to 3-OH-acetaminophen in hepatocytes, encoded by Cyp2e1.
- 4-beta-OH-gliclazide [cytoplasm] + Adenosine Triphosphate [cytoplasm] + Water [cytoplasm] → 4-beta-OH-gliclazide [extracellular] + Adenosine Diphosphate [cytoplasm] + Proton [cytoplasm] + Orthophosphate [cytoplasm]. Excretion of 4-beta-OH-gliclazide into bile, no gene assigned.
- 4-beta-OH-gliclazide [extracellular] → 4-beta-OH-gliclazide [cytoplasm]. Excretion of 4-beta-OH-gliclazide into hepatic vein (reversible), no gene assigned.
- 4-beta-OH-gliclazide [cytoplasm] → 4-beta-OH-gliclazide [endoplasmic_reticulum]. 4BHGLZitr (reversible), no gene assigned.
- 4-beta-OH-gliclazide [endoplasmic_reticulum] → 4-beta-OH-gliclazide [cytoplasm]. 4BHGLZitr, no gene assigned.
- 4-beta-OH-gliclazide [cytoplasm] → 4-beta-OH-gliclazide [extracellular]. Excretion of 4-beta-OH-gliclazide into hepatic vein, no gene assigned.
- Gliclazide [endoplasmic_reticulum] + Proton [endoplasmic_reticulum] + Nicotinamide Adenine Dinucleotide Phosphate - Reduced [endoplasmic_reticulum] + Oxygen [endoplasmic_reticulum] + 0.912804 prot_standard [cytoplasm] → 4-beta-OH-gliclazide [endoplasmic_reticulum] + Water [endoplasmic_reticulum] + Nicotinamide Adenine Dinucleotide Phosphate [endoplasmic_reticulum]. Oxidation of gliclazide to 4-beta-OH-gliclazide in hepatocytes, no gene assigned.
- 4-OH-midazolam-glucuronide [endoplasmic_reticulum] → 4-OH-midazolam-glucuronide [cytoplasm]. 4HMDGLUCitr, no gene assigned.
- 4-OH-midazolam-glucuronide [cytoplasm] → 4-OH-midazolam-glucuronide [endoplasmic_reticulum]. 4HMDGLUCitr (reversible), no gene assigned.
- 4-OH-midazolam-glucuronide [cytoplasm] → 4-OH-midazolam-glucuronide [extracellular]. Efflux of 4-OH-midazolam-glucuronide into hepatic vein, no gene assigned.
- 4-OH-midazolam-glucuronide [extracellular] → 4-OH-midazolam-glucuronide [cytoplasm]. Efflux of 4-OH-midazolam-glucuronide into hepatic vein (reversible), no gene assigned.
- 4-OH-midazolam [endoplasmic_reticulum] + 0.0116537 prot_B2RT14 [cytoplasm] + Uridine-5'-Diphosphate-Glucuronate [endoplasmic_reticulum] → 4-OH-midazolam-glucuronide [endoplasmic_reticulum] + Proton [endoplasmic_reticulum] + Uridine Diphosphate [endoplasmic_reticulum]. Glucuronidation of 4-OH-midazolam in enterocytes, encoded by Ugt1a5.
- 4-OH-midazolam [endoplasmic_reticulum] + 0.0118198 prot_Q91WH2 [cytoplasm] + Uridine-5'-Diphosphate-Glucuronate [endoplasmic_reticulum] → 4-OH-midazolam-glucuronide [endoplasmic_reticulum] + Proton [endoplasmic_reticulum] + Uridine Diphosphate [endoplasmic_reticulum]. Glucuronidation of 4-OH-midazolam in enterocytes, encoded by Ugt2b38.
- 4-OH-midazolam [endoplasmic_reticulum] + 0.00972736 prot_E9PZ30 [cytoplasm] + Uridine-5'-Diphosphate-Glucuronate [endoplasmic_reticulum] → 4-OH-midazolam-glucuronide [endoplasmic_reticulum] + Proton [endoplasmic_reticulum] + Uridine Diphosphate [endoplasmic_reticulum]. Glucuronidation of 4-OH-midazolam in enterocytes, encoded by Ugt2b34.
- 4-OH-midazolam [endoplasmic_reticulum] + 0.0117978 prot_Q8VCN3 [cytoplasm] + Uridine-5'-Diphosphate-Glucuronate [endoplasmic_reticulum] → 4-OH-midazolam-glucuronide [endoplasmic_reticulum] + Proton [endoplasmic_reticulum] + Uridine Diphosphate [endoplasmic_reticulum]. Glucuronidation of 4-OH-midazolam in enterocytes, encoded by Ugt2b37.
- 4-OH-midazolam [endoplasmic_reticulum] + 0.0118091 prot_Q8K169 [cytoplasm] + Uridine-5'-Diphosphate-Glucuronate [endoplasmic_reticulum] → 4-OH-midazolam-glucuronide [endoplasmic_reticulum] + Proton [endoplasmic_reticulum] + Uridine Diphosphate [endoplasmic_reticulum]. Glucuronidation of 4-OH-midazolam in enterocytes, encoded by Ugt2b5.
- 4-OH-midazolam [endoplasmic_reticulum] + 0.0113713 prot_B7ZP03 [cytoplasm] + Uridine-5'-Diphosphate-Glucuronate [endoplasmic_reticulum] → 4-OH-midazolam-glucuronide [endoplasmic_reticulum] + Proton [endoplasmic_reticulum] + Uridine Diphosphate [endoplasmic_reticulum]. Glucuronidation of 4-OH-midazolam in enterocytes, encoded by Ugt2b36.
- 4-OH-midazolam [endoplasmic_reticulum] + 0.0117464 prot_Q3UEI8 [cytoplasm] + Uridine-5'-Diphosphate-Glucuronate [endoplasmic_reticulum] → 4-OH-midazolam-glucuronide [endoplasmic_reticulum] + Proton [endoplasmic_reticulum] + Uridine Diphosphate [endoplasmic_reticulum]. Glucuronidation of 4-OH-midazolam in enterocytes, encoded by Ugt2b35.
- 4-OH-midazolam [endoplasmic_reticulum] + 0.01167 prot_Q8R084 [cytoplasm] + Uridine-5'-Diphosphate-Glucuronate [endoplasmic_reticulum] → 4-OH-midazolam-glucuronide [endoplasmic_reticulum] + Proton [endoplasmic_reticulum] + Uridine Diphosphate [endoplasmic_reticulum]. Glucuronidation of 4-OH-midazolam in enterocytes, encoded by Ugt2b1.
- Proton [endoplasmic_reticulum] + Midazolam [endoplasmic_reticulum] + Nicotinamide Adenine Dinucleotide Phosphate - Reduced [endoplasmic_reticulum] + Oxygen [endoplasmic_reticulum] + 0.13059 prot_D3Z707 [cytoplasm] → 4-OH-midazolam [endoplasmic_reticulum] + Water [endoplasmic_reticulum] + Nicotinamide Adenine Dinucleotide Phosphate [endoplasmic_reticulum]. Oxidation of midazolam to 4-OH-midazolam in hepatocytes, encoded by Cyp3a25.
- 4-OH-midazolam [endoplasmic_reticulum] → 4-OH-midazolam [cytoplasm]. 4OHMDZitr, no gene assigned.
- 4-OH-midazolam [cytoplasm] → 4-OH-midazolam [endoplasmic_reticulum]. 4OHMDZitr (reversible), no gene assigned.
- 4-OH-midazolam [cytoplasm] → 4-OH-midazolam [extracellular]. Efflux of 4-OH-midazolam into hepatic vein, no gene assigned.
- 4-OH-midazolam [extracellular] → 4-OH-midazolam [cytoplasm]. Efflux of 4-OH-midazolam into hepatic vein (reversible), no gene assigned.
- Proton [endoplasmic_reticulum] + Midazolam [endoplasmic_reticulum] + Nicotinamide Adenine Dinucleotide Phosphate - Reduced [endoplasmic_reticulum] + Oxygen [endoplasmic_reticulum] + 0.526455 prot_Q3UW87 [cytoplasm] → 4-OH-midazolam [endoplasmic_reticulum] + Water [endoplasmic_reticulum] + Nicotinamide Adenine Dinucleotide Phosphate [endoplasmic_reticulum]. Oxidation of midazolam to 4-OH-midazolam in hepatocytes, encoded by Cyp3a13.
- Proton [endoplasmic_reticulum] + Midazolam [endoplasmic_reticulum] + Nicotinamide Adenine Dinucleotide Phosphate - Reduced [endoplasmic_reticulum] + Oxygen [endoplasmic_reticulum] + 0.357375 prot_Q2KHL4 [cytoplasm] → 4-OH-midazolam [endoplasmic_reticulum] + Water [endoplasmic_reticulum] + Nicotinamide Adenine Dinucleotide Phosphate [endoplasmic_reticulum]. Oxidation of midazolam to 4-OH-midazolam in hepatocytes, encoded by Cyp3a16.
- Proton [endoplasmic_reticulum] + Midazolam [endoplasmic_reticulum] + Nicotinamide Adenine Dinucleotide Phosphate - Reduced [endoplasmic_reticulum] + Oxygen [endoplasmic_reticulum] + 3.34191 prot_Q9EQW4 [cytoplasm] → 4-OH-midazolam [endoplasmic_reticulum] + Water [endoplasmic_reticulum] + Nicotinamide Adenine Dinucleotide Phosphate [endoplasmic_reticulum]. Oxidation of midazolam to 4-OH-midazolam in hepatocytes, encoded by Cyp3a44.
- Proton [endoplasmic_reticulum] + Midazolam [endoplasmic_reticulum] + Nicotinamide Adenine Dinucleotide Phosphate - Reduced [endoplasmic_reticulum] + Oxygen [endoplasmic_reticulum] + 0.304686 prot_Q3UEN8 [cytoplasm] → 4-OH-midazolam [endoplasmic_reticulum] + Water [endoplasmic_reticulum] + Nicotinamide Adenine Dinucleotide Phosphate [endoplasmic_reticulum]. Oxidation of midazolam to 4-OH-midazolam in hepatocytes, encoded by Cyp3a11.
- Proton [endoplasmic_reticulum] + Midazolam [endoplasmic_reticulum] + Nicotinamide Adenine Dinucleotide Phosphate - Reduced [endoplasmic_reticulum] + Oxygen [endoplasmic_reticulum] + 0.228801 prot_A0A0G2JE14 [cytoplasm] → 4-OH-midazolam [endoplasmic_reticulum] + Water [endoplasmic_reticulum] + Nicotinamide Adenine Dinucleotide Phosphate [endoplasmic_reticulum]. Oxidation of midazolam to 4-OH-midazolam in hepatocytes, encoded by Cyp3a59.
- Proton [endoplasmic_reticulum] + Midazolam [endoplasmic_reticulum] + Nicotinamide Adenine Dinucleotide Phosphate - Reduced [endoplasmic_reticulum] + Oxygen [endoplasmic_reticulum] + 1.23229 prot_D3YYZ0 [cytoplasm] → 4-OH-midazolam [endoplasmic_reticulum] + Water [endoplasmic_reticulum] + Nicotinamide Adenine Dinucleotide Phosphate [endoplasmic_reticulum]. Oxidation of midazolam to 4-OH-midazolam in hepatocytes, encoded by Cyp3a57.
- Proton [endoplasmic_reticulum] + Midazolam [endoplasmic_reticulum] + Nicotinamide Adenine Dinucleotide Phosphate - Reduced [endoplasmic_reticulum] + Oxygen [endoplasmic_reticulum] + 0.224103 prot_Q9JMA7 [cytoplasm] → 4-OH-midazolam [endoplasmic_reticulum] + Water [endoplasmic_reticulum] + Nicotinamide Adenine Dinucleotide Phosphate [endoplasmic_reticulum]. Oxidation of midazolam to 4-OH-midazolam in hepatocytes, encoded by Cyp3a41b.
- Proton [endoplasmic_reticulum] + Midazolam [endoplasmic_reticulum] + Nicotinamide Adenine Dinucleotide Phosphate - Reduced [endoplasmic_reticulum] + Oxygen [endoplasmic_reticulum] + 0.131597 prot_Q9JMA7 [cytoplasm] → 4-OH-midazolam [endoplasmic_reticulum] + Water [endoplasmic_reticulum] + Nicotinamide Adenine Dinucleotide Phosphate [endoplasmic_reticulum]. Oxidation of midazolam to 4-OH-midazolam in hepatocytes, encoded by Cyp3a41a.
- 6-alpha-OH-gliclazide [cytoplasm] + Adenosine Triphosphate [cytoplasm] + Water [cytoplasm] → 6-alpha-OH-gliclazide [extracellular] + Adenosine Diphosphate [cytoplasm] + Proton [cytoplasm] + Orthophosphate [cytoplasm]. Excretion of 6-alpha-OH-gliclazide into bile, no gene assigned.
- 6-alpha-OH-gliclazide [extracellular] → 6-alpha-OH-gliclazide [cytoplasm]. Excretion of 6-alpha-OH-gliclazide into hepatic vein (reversible), no gene assigned.
- 6-alpha-OH-gliclazide [cytoplasm] → 6-alpha-OH-gliclazide [endoplasmic_reticulum]. 6AHGLZitr (reversible), no gene assigned.
- 6-alpha-OH-gliclazide [endoplasmic_reticulum] → 6-alpha-OH-gliclazide [cytoplasm]. 6AHGLZitr, no gene assigned.
- 6-alpha-OH-gliclazide [cytoplasm] → 6-alpha-OH-gliclazide [extracellular]. Excretion of 6-alpha-OH-gliclazide into hepatic vein, no gene assigned.
- Gliclazide [endoplasmic_reticulum] + Proton [endoplasmic_reticulum] + Nicotinamide Adenine Dinucleotide Phosphate - Reduced [endoplasmic_reticulum] + Oxygen [endoplasmic_reticulum] + 0.912804 prot_standard [cytoplasm] → 6-alpha-OH-gliclazide [endoplasmic_reticulum] + Water [endoplasmic_reticulum] + Nicotinamide Adenine Dinucleotide Phosphate [endoplasmic_reticulum]. Oxidation of gliclazide to 6-alpha-OH-gliclazide in hepatocytes, no gene assigned.
- 6-beta-OH-gliclazide [cytoplasm] + Adenosine Triphosphate [cytoplasm] + Water [cytoplasm] → 6-beta-OH-gliclazide [extracellular] + Adenosine Diphosphate [cytoplasm] + Proton [cytoplasm] + Orthophosphate [cytoplasm]. Excretion of 6-beta-OH-gliclazide into bile, no gene assigned.
- 6-beta-OH-gliclazide [extracellular] → 6-beta-OH-gliclazide [cytoplasm]. Excretion of 6-beta-OH-gliclazide into hepatic vein (reversible), no gene assigned.
- 6-beta-OH-gliclazide [cytoplasm] → 6-beta-OH-gliclazide [endoplasmic_reticulum]. 6BHGLZitr (reversible), no gene assigned.
- 6-beta-OH-gliclazide [endoplasmic_reticulum] + 0.912804 prot_standard [cytoplasm] + Uridine-5'-Diphosphate-Glucuronate [endoplasmic_reticulum] → 6-beta-OH-gliclazide-glucuronide [endoplasmic_reticulum] + Proton [endoplasmic_reticulum] + Uridine Diphosphate [endoplasmic_reticulum]. Glucuronidation of 6-beta-OH-gliclazide-glucuronide in hepatocytes, no gene assigned.
- 6-beta-OH-gliclazide-glucuronide [endoplasmic_reticulum] → 6-beta-OH-gliclazide-glucuronide [cytoplasm]. 6BHGLZGLCitr, no gene assigned.
- 6-beta-OH-gliclazide-glucuronide [cytoplasm] + Adenosine Triphosphate [cytoplasm] + Water [cytoplasm] → 6-beta-OH-gliclazide-glucuronide [extracellular] + Adenosine Diphosphate [cytoplasm] + Proton [cytoplasm] + Orthophosphate [cytoplasm]. Excretion of 6-beta-OH-gliclazide-glucuronide into bile, no gene assigned.
- 6-beta-OH-gliclazide-glucuronide [extracellular] → 6-beta-OH-gliclazide-glucuronide [cytoplasm]. Excretion of 6-beta-OH-gliclazide-glucuronide into hepatic vein (reversible), no gene assigned.
- 6-beta-OH-gliclazide-glucuronide [cytoplasm] → 6-beta-OH-gliclazide-glucuronide [endoplasmic_reticulum]. 6BHGLZGLCitr (reversible), no gene assigned.
- 6-beta-OH-gliclazide-glucuronide [cytoplasm] → 6-beta-OH-gliclazide-glucuronide [extracellular]. Excretion of 6-beta-OH-gliclazide-glucuronide into hepatic vein, no gene assigned.
- 6-beta-OH-gliclazide [endoplasmic_reticulum] → 6-beta-OH-gliclazide [cytoplasm]. 6BHGLZitr, no gene assigned.
- 6-beta-OH-gliclazide [cytoplasm] → 6-beta-OH-gliclazide [extracellular]. Excretion of 6-beta-OH-gliclazide into hepatic vein, no gene assigned.
- Gliclazide [endoplasmic_reticulum] + Proton [endoplasmic_reticulum] + Nicotinamide Adenine Dinucleotide Phosphate - Reduced [endoplasmic_reticulum] + Oxygen [endoplasmic_reticulum] + 288.067 prot_D6RJ25 [cytoplasm] → 6-beta-OH-gliclazide [endoplasmic_reticulum] + Water [endoplasmic_reticulum] + Nicotinamide Adenine Dinucleotide Phosphate [endoplasmic_reticulum]. Oxidation of gliclazide to 6-beta-OH-gliclazide in hepatocytes, encoded by Cyp2c66.
- Gliclazide [endoplasmic_reticulum] + Proton [endoplasmic_reticulum] + Nicotinamide Adenine Dinucleotide Phosphate - Reduced [endoplasmic_reticulum] + Oxygen [endoplasmic_reticulum] + 0.127567 prot_Q148B1 [cytoplasm] → 6-beta-OH-gliclazide [endoplasmic_reticulum] + Water [endoplasmic_reticulum] + Nicotinamide Adenine Dinucleotide Phosphate [endoplasmic_reticulum]. Oxidation of gliclazide to 6-beta-OH-gliclazide in hepatocytes, encoded by Cyp2c65.
- Gliclazide [endoplasmic_reticulum] + Proton [endoplasmic_reticulum] + Nicotinamide Adenine Dinucleotide Phosphate - Reduced [endoplasmic_reticulum] + Oxygen [endoplasmic_reticulum] + 0.127608 prot_P56655 [cytoplasm] → 6-beta-OH-gliclazide [endoplasmic_reticulum] + Water [endoplasmic_reticulum] + Nicotinamide Adenine Dinucleotide Phosphate [endoplasmic_reticulum]. Oxidation of gliclazide to 6-beta-OH-gliclazide in hepatocytes, encoded by Cyp2c38.
- Gliclazide [endoplasmic_reticulum] + Proton [endoplasmic_reticulum] + Nicotinamide Adenine Dinucleotide Phosphate - Reduced [endoplasmic_reticulum] + Oxygen [endoplasmic_reticulum] + 0.126443 prot_Q64458 [cytoplasm] → 6-beta-OH-gliclazide [endoplasmic_reticulum] + Water [endoplasmic_reticulum] + Nicotinamide Adenine Dinucleotide Phosphate [endoplasmic_reticulum]. Oxidation of gliclazide to 6-beta-OH-gliclazide in hepatocytes, encoded by Cyp2c29.
- Gliclazide [endoplasmic_reticulum] + Proton [endoplasmic_reticulum] + Nicotinamide Adenine Dinucleotide Phosphate - Reduced [endoplasmic_reticulum] + Oxygen [endoplasmic_reticulum] + 0.126695 prot_P56656 [cytoplasm] → 6-beta-OH-gliclazide [endoplasmic_reticulum] + Water [endoplasmic_reticulum] + Nicotinamide Adenine Dinucleotide Phosphate [endoplasmic_reticulum]. Oxidation of gliclazide to 6-beta-OH-gliclazide in hepatocytes, encoded by Cyp2c39.
- Gliclazide [endoplasmic_reticulum] + Proton [endoplasmic_reticulum] + Nicotinamide Adenine Dinucleotide Phosphate - Reduced [endoplasmic_reticulum] + Oxygen [endoplasmic_reticulum] + 10.2836 prot_Q91W87 [cytoplasm] → 6-beta-OH-gliclazide [endoplasmic_reticulum] + Water [endoplasmic_reticulum] + Nicotinamide Adenine Dinucleotide Phosphate [endoplasmic_reticulum]. Oxidation of gliclazide to 6-beta-OH-gliclazide in hepatocytes, encoded by Cyp2d22.
- 6'-beta-hydroxy-lovastatin-acid form [endoplasmic_reticulum] → 6'-beta-hydroxy-lovastatin-acid form [cytoplasm]. 6HLVSTACIDitr, no gene assigned.
- 6'-beta-hydroxy-lovastatin-acid form [cytoplasm] → 6'-beta-hydroxy-lovastatin-acid form [endoplasmic_reticulum]. 6HLVSTACIDitr (reversible), no gene assigned.
- 6'-beta-hydroxy-lovastatin-acid form + 0.912804 prot_standard → 3'-hydroxy-iso-delta-4',5'-hydroxy acid form of lovastatin in the cytoplasm. Acid catalyzed rearrangement of 6-beta-hydroxy-lovastatin-acid form, no gene assigned.
- Adenosine Triphosphate [cytoplasm] + Water [cytoplasm] + 3'-hydroxy-iso-delta-4',5'-hydroxy acid form of lovastatin [cytoplasm] + 0.672299 prot_A0A0G2JF49 [cytoplasm] → Adenosine Diphosphate [cytoplasm] + Proton [cytoplasm] + 3'-hydroxy-iso-delta-4',5'-hydroxy acid form of lovastatin [extracellular] + Orthophosphate [cytoplasm]. Release of 3-hydroxy-iso-delta-4,5-hydroxy acid form of lovastatin into bile, encoded by Abcb1b.
- 6'-beta-hydroxy-lovastatin lactone form + Water + 1.55739 prot_Q99JS7 → 6'-beta-hydroxy-lovastatin-acid form + Proton in the cytoplasm. Conversion of lactone form of 6-beta-hydroxy-lovastatin to acid form, encoded by Pon3.
- 6'-beta-hydroxy-lovastatin lactone form [endoplasmic_reticulum] → 6'-beta-hydroxy-lovastatin lactone form [cytoplasm]. 6HLVSTitr, no gene assigned.
- 6'-beta-hydroxy-lovastatin lactone form [cytoplasm] → 6'-beta-hydroxy-lovastatin lactone form [endoplasmic_reticulum]. 6HLVSTitr (reversible), no gene assigned.
- 6'-beta-hydroxy-lovastatin lactone form [cytoplasm] → 6'-beta-hydroxy-lovastatin lactone form [extracellular]. Uptake of 6-beta-hydroxy-lovastatin by hepatocytes (reversible), no gene assigned.
- 6'-beta-hydroxy-lovastatin lactone form [extracellular] → 6'-beta-hydroxy-lovastatin lactone form [cytoplasm]. Uptake of 6-beta-hydroxy-lovastatin by hepatocytes, no gene assigned.
- 6'-exomethylene-lovastatin lactone form + Water + 1.55739 prot_Q99JS7 → 6'-exomethylene-lovastatin-acid form + Proton in the cytoplasm. Conversion of lactone form of 6-exomethylene-lovastatin to acid form, encoded by Pon3.
- 6'-exomethylene-lovastatin-acid form [cytoplasm] → 6'-exomethylene-lovastatin-acid form [endoplasmic_reticulum]. 6MELVACIDitr (reversible), no gene assigned.
- 6'-exomethylene-lovastatin-acid form [endoplasmic_reticulum] → 6'-exomethylene-lovastatin-acid form [cytoplasm]. 6MELVACIDitr, no gene assigned.
- 6'-exomethylene-lovastatin-acid form [cytoplasm] + Adenosine Triphosphate [cytoplasm] + Water [cytoplasm] + 0.672299 prot_A0A0G2JF49 [cytoplasm] → 6'-exomethylene-lovastatin-acid form [extracellular] + Adenosine Diphosphate [cytoplasm] + Proton [cytoplasm] + Orthophosphate [cytoplasm]. Release of 6-exomethylene-lovastatin-acid form into bile, encoded by Abcb1b.
- 6'-exomethylene-lovastatin lactone form [endoplasmic_reticulum] → 6'-exomethylene-lovastatin lactone form [cytoplasm]. 6MELVSTitr, no gene assigned.
- 6'-exomethylene-lovastatin lactone form [cytoplasm] → 6'-exomethylene-lovastatin lactone form [endoplasmic_reticulum]. 6MELVSTitr (reversible), no gene assigned.
- 6'-exomethylene-lovastatin lactone form [cytoplasm] → 6'-exomethylene-lovastatin lactone form [extracellular]. Uptake of 6-exomethylene-lovastatin by hepatocytes (reversible), no gene assigned.
- 6'-exomethylene-lovastatin lactone form [extracellular] → 6'-exomethylene-lovastatin lactone form [cytoplasm]. Uptake of 6-exomethylene-lovastatin by hepatocytes, no gene assigned.
- 7-alpha-OH-gliclazide [cytoplasm] + Adenosine Triphosphate [cytoplasm] + Water [cytoplasm] → 7-alpha-OH-gliclazide [extracellular] + Adenosine Diphosphate [cytoplasm] + Proton [cytoplasm] + Orthophosphate [cytoplasm]. Excretion of 7-alpha-OH-gliclazide into bile, no gene assigned.
- 7-alpha-OH-gliclazide [extracellular] → 7-alpha-OH-gliclazide [cytoplasm]. Excretion of 7-alpha-OH-gliclazide into hepatic vein (reversible), no gene assigned.
- 7-alpha-OH-gliclazide [cytoplasm] → 7-alpha-OH-gliclazide [endoplasmic_reticulum]. 7AHGLZitr (reversible), no gene assigned.
- 7-alpha-OH-gliclazide [endoplasmic_reticulum] → 7-alpha-OH-gliclazide [cytoplasm]. 7AHGLZitr, no gene assigned.
- 7-alpha-OH-gliclazide [cytoplasm] → 7-alpha-OH-gliclazide [extracellular]. Excretion of 7-alpha-OH-gliclazide into hepatic vein, no gene assigned.
- Gliclazide [endoplasmic_reticulum] + Proton [endoplasmic_reticulum] + Nicotinamide Adenine Dinucleotide Phosphate - Reduced [endoplasmic_reticulum] + Oxygen [endoplasmic_reticulum] + 0.912804 prot_standard [cytoplasm] → 7-alpha-OH-gliclazide [endoplasmic_reticulum] + Water [endoplasmic_reticulum] + Nicotinamide Adenine Dinucleotide Phosphate [endoplasmic_reticulum]. Oxidation of gliclazide to 7-alpha-OH-gliclazide in hepatocytes, no gene assigned.
- 7-beta-OH-gliclazide [cytoplasm] + Adenosine Triphosphate [cytoplasm] + Water [cytoplasm] → 7-beta-OH-gliclazide [extracellular] + Adenosine Diphosphate [cytoplasm] + Proton [cytoplasm] + Orthophosphate [cytoplasm]. Excretion of 7-beta-OH-gliclazide into bile, no gene assigned.
- 7-beta-OH-gliclazide [extracellular] → 7-beta-OH-gliclazide [cytoplasm]. Excretion of 7-beta-OH-gliclazide into hepatic vein (reversible), no gene assigned.
- 7-beta-OH-gliclazide [cytoplasm] → 7-beta-OH-gliclazide [endoplasmic_reticulum]. 7BHGLZitr (reversible), no gene assigned.
- 7-beta-OH-gliclazide [endoplasmic_reticulum] + 0.912804 prot_standard [cytoplasm] + Uridine-5'-Diphosphate-Glucuronate [endoplasmic_reticulum] → 7-beta-OH-gliclazide-glucuronide [endoplasmic_reticulum] + Proton [endoplasmic_reticulum] + Uridine Diphosphate [endoplasmic_reticulum]. Glucuronidation of 7-beta-OH-gliclazide-glucuronide in hepatocytes, no gene assigned.
- 7-beta-OH-gliclazide-glucuronide [endoplasmic_reticulum] → 7-beta-OH-gliclazide-glucuronide [cytoplasm]. 7BHGLZGLCitr, no gene assigned.
- 7-beta-OH-gliclazide-glucuronide [cytoplasm] + Adenosine Triphosphate [cytoplasm] + Water [cytoplasm] → 7-beta-OH-gliclazide-glucuronide [extracellular] + Adenosine Diphosphate [cytoplasm] + Proton [cytoplasm] + Orthophosphate [cytoplasm]. Excretion of 7-beta-OH-gliclazide-glucuronide into bile, no gene assigned.
- 7-beta-OH-gliclazide-glucuronide [extracellular] → 7-beta-OH-gliclazide-glucuronide [cytoplasm]. Excretion of 7-beta-OH-gliclazide-glucuronide into hepatic vein (reversible), no gene assigned.
- 7-beta-OH-gliclazide-glucuronide [cytoplasm] → 7-beta-OH-gliclazide-glucuronide [endoplasmic_reticulum]. 7BHGLZGLCitr (reversible), no gene assigned.
- 7-beta-OH-gliclazide-glucuronide [cytoplasm] → 7-beta-OH-gliclazide-glucuronide [extracellular]. Excretion of 7-beta-OH-gliclazide-glucuronide into hepatic vein, no gene assigned.
- 7-beta-OH-gliclazide [endoplasmic_reticulum] → 7-beta-OH-gliclazide [cytoplasm]. 7BHGLZitr, no gene assigned.
- 7-beta-OH-gliclazide [cytoplasm] → 7-beta-OH-gliclazide [extracellular]. Excretion of 7-beta-OH-gliclazide into hepatic vein, no gene assigned.
- Gliclazide [endoplasmic_reticulum] + Proton [endoplasmic_reticulum] + Nicotinamide Adenine Dinucleotide Phosphate - Reduced [endoplasmic_reticulum] + Oxygen [endoplasmic_reticulum] + 0.126443 prot_Q64458 [cytoplasm] → 7-beta-OH-gliclazide [endoplasmic_reticulum] + Water [endoplasmic_reticulum] + Nicotinamide Adenine Dinucleotide Phosphate [endoplasmic_reticulum]. Oxidation of gliclazide to 7-beta-OH-gliclazide in hepatocytes, encoded by Cyp2c29.
- Gliclazide [endoplasmic_reticulum] + Proton [endoplasmic_reticulum] + Nicotinamide Adenine Dinucleotide Phosphate - Reduced [endoplasmic_reticulum] + Oxygen [endoplasmic_reticulum] + 0.127608 prot_P56655 [cytoplasm] → 7-beta-OH-gliclazide [endoplasmic_reticulum] + Water [endoplasmic_reticulum] + Nicotinamide Adenine Dinucleotide Phosphate [endoplasmic_reticulum]. Oxidation of gliclazide to 7-beta-OH-gliclazide in hepatocytes, encoded by Cyp2c38.
- Gliclazide [endoplasmic_reticulum] + Proton [endoplasmic_reticulum] + Nicotinamide Adenine Dinucleotide Phosphate - Reduced [endoplasmic_reticulum] + Oxygen [endoplasmic_reticulum] + 0.126695 prot_P56656 [cytoplasm] → 7-beta-OH-gliclazide [endoplasmic_reticulum] + Water [endoplasmic_reticulum] + Nicotinamide Adenine Dinucleotide Phosphate [endoplasmic_reticulum]. Oxidation of gliclazide to 7-beta-OH-gliclazide in hepatocytes, encoded by Cyp2c39.
- Gliclazide [endoplasmic_reticulum] + Proton [endoplasmic_reticulum] + Nicotinamide Adenine Dinucleotide Phosphate - Reduced [endoplasmic_reticulum] + Oxygen [endoplasmic_reticulum] + 288.067 prot_D6RJ25 [cytoplasm] → 7-beta-OH-gliclazide [endoplasmic_reticulum] + Water [endoplasmic_reticulum] + Nicotinamide Adenine Dinucleotide Phosphate [endoplasmic_reticulum]. Oxidation of gliclazide to 7-beta-OH-gliclazide in hepatocytes, encoded by Cyp2c66.
- Gliclazide [endoplasmic_reticulum] + Proton [endoplasmic_reticulum] + Nicotinamide Adenine Dinucleotide Phosphate - Reduced [endoplasmic_reticulum] + Oxygen [endoplasmic_reticulum] + 0.127567 prot_Q148B1 [cytoplasm] → 7-beta-OH-gliclazide [endoplasmic_reticulum] + Water [endoplasmic_reticulum] + Nicotinamide Adenine Dinucleotide Phosphate [endoplasmic_reticulum]. Oxidation of gliclazide to 7-beta-OH-gliclazide in hepatocytes, encoded by Cyp2c65.
- acetaminophen/paracetamol [endoplasmic_reticulum] + 0.0117232 prot_Q6XL46 [cytoplasm] + Uridine-5'-Diphosphate-Glucuronate [endoplasmic_reticulum] → Acetaminophen glucuronide [endoplasmic_reticulum] + Proton [endoplasmic_reticulum] + Uridine Diphosphate [endoplasmic_reticulum]. Glucuronidation of acetaminophen in hepatocytes, encoded by Ugt1a9.
- Acetaminophen glucuronide [endoplasmic_reticulum] → Acetaminophen glucuronide [cytoplasm]. ACMPGLUitr, no gene assigned.
- Acetaminophen glucuronide [cytoplasm] → Acetaminophen glucuronide [endoplasmic_reticulum]. ACMPGLUitr (reversible), no gene assigned.
- Acetaminophen glucuronide [cytoplasm] + Adenosine Triphosphate [cytoplasm] + Water [cytoplasm] + 0.858197 prot_Q9CVX4 [cytoplasm] → Acetaminophen glucuronide [extracellular] + Adenosine Diphosphate [cytoplasm] + Proton [cytoplasm] + Orthophosphate [cytoplasm]. Efflux of acetaminophen-glucuronide-conjugate from enterocytes into portal blood, encoded by Abcc3.
- Acetaminophen glucuronide [extracellular] + Adenosine Triphosphate [cytoplasm] + Water [cytoplasm] + 0.858197 prot_Q9CVX4 [cytoplasm] → Acetaminophen glucuronide [cytoplasm] + Adenosine Diphosphate [cytoplasm] + Proton [cytoplasm] + Orthophosphate [cytoplasm]. Uptake of acetaminophen-glucuronide-conjugate by the hepatocytes, encoded by Abcc3.
- acetaminophen/paracetamol [endoplasmic_reticulum] + 0.00440014 prot_D3Z7G0 [cytoplasm] + Uridine-5'-Diphosphate-Glucuronate [endoplasmic_reticulum] → Acetaminophen glucuronide [endoplasmic_reticulum] + Proton [endoplasmic_reticulum] + Uridine Diphosphate [endoplasmic_reticulum]. Glucuronidation of acetaminophen in hepatocytes, encoded by Ugt1a10.
- acetaminophen/paracetamol [endoplasmic_reticulum] + 0.0035425 prot_D3YZE6 [cytoplasm] + Uridine-5'-Diphosphate-Glucuronate [endoplasmic_reticulum] → Acetaminophen glucuronide [endoplasmic_reticulum] + Proton [endoplasmic_reticulum] + Uridine Diphosphate [endoplasmic_reticulum]. Glucuronidation of acetaminophen in hepatocytes, encoded by Ugt1a6a.
- acetaminophen/paracetamol [endoplasmic_reticulum] + 0.00281076 prot_D6RH94 [cytoplasm] + Uridine-5'-Diphosphate-Glucuronate [endoplasmic_reticulum] → Acetaminophen glucuronide [endoplasmic_reticulum] + Proton [endoplasmic_reticulum] + Uridine Diphosphate [endoplasmic_reticulum]. Glucuronidation of acetaminophen in hepatocytes, encoded by Ugt1a7c.
- acetaminophen/paracetamol [endoplasmic_reticulum] + 0.0117348 prot_K9J7B2 [cytoplasm] + Uridine-5'-Diphosphate-Glucuronate [endoplasmic_reticulum] → Acetaminophen glucuronide [endoplasmic_reticulum] + Proton [endoplasmic_reticulum] + Uridine Diphosphate [endoplasmic_reticulum]. Glucuronidation of acetaminophen in hepatocytes, encoded by Ugt1a6b.
- acetaminophen/paracetamol [endoplasmic_reticulum] + 0.0116487 prot_Q63886 [cytoplasm] + Uridine-5'-Diphosphate-Glucuronate [endoplasmic_reticulum] → Acetaminophen glucuronide [endoplasmic_reticulum] + Proton [endoplasmic_reticulum] + Uridine Diphosphate [endoplasmic_reticulum]. Glucuronidation of acetaminophen in hepatocytes, encoded by Ugt1a1.
- acetaminophen-glutathione-conjugate [extracellular] → acetaminophen-glutathione-conjugate [cytoplasm]. Uptake of acetaminophen-glutathione-conjugate into the enterocytes, no gene assigned.
- acetaminophen-glutathione-conjugate [cytoplasm] → acetaminophen-glutathione-conjugate [extracellular]. Uptake of acetaminophen-glutathione-conjugate into the enterocytes (reversible), no gene assigned.
- acetaminophen-glutathione-conjugate [extracellular] + Adenosine Triphosphate [cytoplasm] + Water [cytoplasm] + 0.643202 prot_Q9CVX4 [cytoplasm] → acetaminophen-glutathione-conjugate [cytoplasm] + Adenosine Diphosphate [cytoplasm] + Proton [cytoplasm] + Orthophosphate [cytoplasm]. Uptake of acetaminophen-glutathione-conjugate by the hepatocytes, encoded by Abcc3.
- acetaminophen-glutathione-conjugate [cytoplasm] → acetaminophen-glutathione-conjugate [endoplasmic_reticulum]. ACMPGLUTitr, no gene assigned.
- acetaminophen-glutathione-conjugate [endoplasmic_reticulum] → acetaminophen-glutathione-conjugate [cytoplasm]. ACMPGLUTitr (reversible), no gene assigned.
- acetaminophen-glutathione-conjugate [cytoplasm] + Adenosine Triphosphate [cytoplasm] + Water [cytoplasm] + 0.643202 prot_Q9CVX4 [cytoplasm] → acetaminophen-glutathione-conjugate [extracellular] + Adenosine Diphosphate [cytoplasm] + Proton [cytoplasm] + Orthophosphate [cytoplasm]. Efflux of acetaminophen-glutathione-conjugate from enterocytes into portal blood, encoded by Abcc3.
- acetaminophen/paracetamol + 3'-Phosphoadenylyl Sulfate + 27.6475 prot_D3Z2P8 → Proton + Adenosine 3,5-Bismonophosphate + sulphate-conjugate-acetaminophen in the cytoplasm. Sulphation of acetaminophen in hepatocytes, encoded by Sult1a1.
- Adenosine Triphosphate [cytoplasm] + Water [cytoplasm] + 86.4976 prot_Q9CVX4 [cytoplasm] + sulphate-conjugate-acetaminophen [cytoplasm] → Adenosine Diphosphate [cytoplasm] + Proton [cytoplasm] + Orthophosphate [cytoplasm] + sulphate-conjugate-acetaminophen [extracellular]. Efflux of acetaminophen-sulphate into hepatic vein, encoded by Abcc3.
- Adenosine Triphosphate [cytoplasm] + Water [cytoplasm] + 599.388 prot_E9Q236 [cytoplasm] + sulphate-conjugate-acetaminophen [cytoplasm] → Adenosine Diphosphate [cytoplasm] + Proton [cytoplasm] + Orthophosphate [cytoplasm] + sulphate-conjugate-acetaminophen [extracellular]. Efflux of acetaminophen-sulphate into hepatic vein, encoded by Abcc4.

Subsystem: Drug metabolism